Biosynthesis of cofactors - Mycobacterium tuberculosis UT205 (part 1 of 2)
KEGG pathway mtd01240
Organism: Mycobacterium tuberculosis UT205 (Prokaryotes > Bacteria > Actinomycetota > Mycobacterium)
Genes are placed on KEGG's reference pathway by orthology. The organism may not use every step.
Class: Pathway map

Cobalamin biosynthesis, cobyrinate a,c-diamide => cobalamin (module M00122, complete in this genome)
(1) Cob(II)yrinate a,c diamide => Adenosyl cobyrinate a,c diamide. 2 ATP + 2 Cob(II)yrinate a,c diamide + [Reduced NADPH---hemoprotein reductase] <=> 2 Triphosphate + 2 Adenosyl cobyrinate a,c diamide + [Oxidized NADPH---hemoprotein reductase] (R12184, EC 2.5.1.17). Catalysed by cob(I)alamin adenosyltransferase: UDA_1314c; cob(I)alamin adenosyltransferase: cobO (UDA_2849c).
(2) Adenosyl cobyrinate a,c diamide => Adenosyl cobyrinate hexaamide. Adenosyl cobyrinate a,c diamide + 4 L-Glutamine + 4 ATP + 4 H2O <=> Adenosyl cobyrinate hexaamide + 4 L-Glutamate + 4 Orthophosphate + 4 ADP (R05225, EC 6.3.5.10). Catalysed by adenosylcobyric acid synthase: cobQ1 (UDA_0255c).
(3) Adenosyl cobyrinate hexaamide => Adenosyl cobinamide. ATP + Adenosyl cobyrinate hexaamide + (R)-1-Aminopropan-2-ol <=> ADP + Orthophosphate + Adenosyl cobinamide (R07302, EC 6.3.1.10). Catalysed by adenosylcobinamide-phosphate synthase: cobD (UDA_2236c).
(4) Adenosyl cobinamide => Adenosyl cobinamide phosphate. Adenosyl cobinamide + ATP <=> Adenosyl cobinamide phosphate + ADP (R05221, EC 2.7.1.156). Catalysed by adenosylcobinamide kinase / adenosylcobinamide-phosphate guanylyltransferase: cobU (UDA_0254c). Alternatively: Adenosyl cobinamide + GTP <=> Adenosyl cobinamide phosphate + GDP (R06558, EC 2.7.1.156). Catalysed by adenosylcobinamide kinase / adenosylcobinamide-phosphate guanylyltransferase: cobU.
* Alternative to steps 3-4: Adenosyl cobyrinate hexaamide => Adenosyl cobinamide phosphate. Adenosyl cobyrinate hexaamide + D-1-Aminopropan-2-ol O-phosphate + ATP <=> Adenosyl cobinamide phosphate + ADP + Orthophosphate (R06529, EC 6.3.1.10). Catalysed by adenosylcobinamide-phosphate synthase: cobD.
(5) Adenosyl cobinamide phosphate => Adenosine-GDP-cobinamide. Adenosyl cobinamide phosphate + GTP <=> Adenosine-GDP-cobinamide + Diphosphate (R05222, EC 2.7.7.62). Catalysed by adenosylcobinamide kinase / adenosylcobinamide-phosphate guanylyltransferase: cobU.
(6) New starting compound: Dimethylbenzimidazole => N1-(5-Phospho-alpha-D-ribosyl)-5,6-dimethylbenzimidazole. Nicotinate D-ribonucleotide + Dimethylbenzimidazole <=> Nicotinate + N1-(5-Phospho-alpha-D-ribosyl)-5,6-dimethylbenzimidazole + H+ (R04148, EC 2.4.2.21). Catalysed by nicotinate-nucleotide--dimethylbenzimidazole phosphoribosyltransferase: cobT (UDA_2207).
(7) N1-(5-Phospho-alpha-D-ribosyl)-5,6-dimethylbenzimidazole => alpha-Ribazole. N1-(5-Phospho-alpha-D-ribosyl)-5,6-dimethylbenzimidazole + H2O <=> alpha-Ribazole + Orthophosphate (R04594, EC 3.1.3.73). Catalysed by ribonuclease H / adenosylcobalamin/alpha-ribazole phosphatase: UDA_2228c.
(8) Adenosine-GDP-cobinamide + alpha-Ribazole => Cobamide coenzyme. Cobamide coenzyme + GMP <=> Adenosine-GDP-cobinamide + alpha-Ribazole (R05223, EC 2.7.8.26). Catalysed by adenosylcobinamide-GDP ribazoletransferase: cobS (UDA_2208).

Heme biosynthesis, bacteria, glutamyl-tRNA => coproporphyrin III => heme (module M00926, complete in this genome)
(1) L-Glutamyl-tRNA(Glu) => (S)-4-Amino-5-oxopentanoate. L-Glutamyl-tRNA(Glu) + NADPH + H+ <=> (S)-4-Amino-5-oxopentanoate + tRNA(Glu) + NADP+ (R04109, EC 1.2.1.70). Catalysed by glutamyl-tRNA reductase: hemA (UDA_0509).
(2) (S)-4-Amino-5-oxopentanoate => 5-Aminolevulinate. 5-Aminolevulinate <=> (S)-4-Amino-5-oxopentanoate (R02272, EC 5.4.3.8). Catalysed by glutamate-1-semialdehyde 2,1-aminomutase: hemL (UDA_0524).
(3) 5-Aminolevulinate => Porphobilinogen. 2 5-Aminolevulinate <=> Porphobilinogen + 2 H2O (R00036, EC 4.2.1.24). Catalysed by porphobilinogen synthase: hemB (UDA_0512).
(4) Porphobilinogen => Hydroxymethylbilane. 4 Porphobilinogen + H2O <=> Hydroxymethylbilane + 4 Ammonia (R00084, EC 2.5.1.61). Catalysed by hydroxymethylbilane synthase: hemC (UDA_0510).
(5) Hydroxymethylbilane => Uroporphyrinogen III. Hydroxymethylbilane <=> Uroporphyrinogen III + H2O (R03165, EC 4.2.1.75). Catalysed by uroporphyrinogen-III synthase: UDA_0260c; uroporphyrinogen III methyltransferase / synthase: hemD (UDA_0511).
(6) Uroporphyrinogen III => Coproporphyrinogen III. Uroporphyrinogen III <=> Coproporphyrinogen III + 4 CO2 (R03197, EC 4.1.1.37). Catalysed by uroporphyrinogen decarboxylase: hemE (UDA_2678c).
(7) Coproporphyrinogen III => Coproporphyrin III. Coproporphyrinogen III + 3 Oxygen <=> Coproporphyrin III + 3 Hydrogen peroxide (R04178, EC 1.3.3.15). Catalysed by protoporphyrinogen/coproporphyrinogen III oxidase: hemY (UDA_2677c).
(8) Coproporphyrin III => Fe-coproporphyrin III. Fe-coproporphyrin III + 2 H+ <=> Coproporphyrin III + Fe2+ (R11329, EC 4.99.1.9). Catalysed by protoporphyrin/coproporphyrin ferrochelatase: hemZ (UDA_1485).
(9) Fe-coproporphyrin III => Heme. Fe-coproporphyrin III + 2 Hydrogen peroxide <=> Heme + 2 CO2 + 4 H2O (R11522, EC 1.3.98.5). Catalysed by hydrogen peroxide-dependent heme synthase: UDA_2676c.

Siroheme biosynthesis, glutamyl-tRNA => siroheme (module M00846, complete in this genome)
(1) L-Glutamyl-tRNA(Glu) => (S)-4-Amino-5-oxopentanoate. Reaction R04109 (hemA), as in step 1 of module M00926.
(2) (S)-4-Amino-5-oxopentanoate => 5-Aminolevulinate. Reaction R02272 (hemL), as in step 2 of module M00926.
(3) 5-Aminolevulinate => Porphobilinogen. Reaction R00036 (hemB), as in step 3 of module M00926.
(4) Porphobilinogen => Hydroxymethylbilane. Reaction R00084 (hemC), as in step 4 of module M00926.
(5) Hydroxymethylbilane => Uroporphyrinogen III. Reaction R03165 (UDA_0260c, hemD), as in step 5 of module M00926.
(6) Uroporphyrinogen III => Precorrin 2. 2 S-Adenosyl-L-methionine + Uroporphyrinogen III <=> 2 S-Adenosyl-L-homocysteine + Precorrin 2 (R03194, EC 2.1.1.107). Catalysed by uroporphyrin-III C-methyltransferase / precorrin-2 dehydrogenase / sirohydrochlorin ferrochelatase: cysG (UDA_2847c); uroporphyrinogen III methyltransferase / synthase: hemD.
(7) Precorrin 2 => Sirohydrochlorin. Precorrin 2 + NAD+ <=> Sirohydrochlorin + NADH + H+ (R03947, EC 1.3.1.76). Catalysed by uroporphyrin-III C-methyltransferase / precorrin-2 dehydrogenase / sirohydrochlorin ferrochelatase: cysG.
(8) Sirohydrochlorin => Siroheme. Siroheme + 2 H+ <=> Fe2+ + Sirohydrochlorin (R02864, EC 4.99.1.4). Catalysed by uroporphyrin-III C-methyltransferase / precorrin-2 dehydrogenase / sirohydrochlorin ferrochelatase: cysG.

Pyrimidine ribonucleotide biosynthesis, UMP => UDP/UTP,CDP/CTP (module M00052, complete in this genome)
(1) UMP <=> UDP. ATP + UMP <=> ADP + UDP (R00158, EC 2.7.4.22). Catalysed by uridylate kinase: pyrH (UDA_2883c).
(2) UDP <=> UTP. ATP + UDP <=> ADP + UTP (R00156, EC 2.7.4.6). Catalysed by nucleoside-diphosphate kinase: ndkA (UDA_2445c).
(3) UTP => CTP. ATP + UTP + Ammonia <=> ADP + Orthophosphate + CTP (R00571, EC 6.3.4.2). Catalysed by CTP synthase: pyrG (UDA_1699). Alternatively: ATP + UTP + L-Glutamine + H2O <=> ADP + Orthophosphate + CTP + L-Glutamate (R00573, EC 6.3.4.2). Catalysed by CTP synthase: pyrG.
(4) CTP <=> CDP. ATP + CDP <=> ADP + CTP (R00570, EC 2.7.4.6). Catalysed by nucleoside-diphosphate kinase: ndkA.

NAD biosynthesis, aspartate => quinolinate => NAD (module M00115, complete in this genome)
(1) L-Aspartate => Iminoaspartate. L-Aspartate + Oxygen <=> Iminoaspartate + Hydrogen peroxide (R00481, EC 1.4.3.16). Catalysed by L-aspartate oxidase: nadB (UDA_1595).
(2) Iminoaspartate => Quinolinate. Quinolinate + 2 H2O + Orthophosphate <=> Iminoaspartate + Glycerone phosphate (R04292, EC 2.5.1.72). Catalysed by quinolinate synthase: nadA (UDA_1594).
(3) Quinolinate => Nicotinate D-ribonucleotide. Nicotinate D-ribonucleotide + Diphosphate + CO2 <=> Quinolinate + 5-Phospho-alpha-D-ribose 1-diphosphate (R03348, EC 2.4.2.19). Catalysed by nicotinate-nucleotide pyrophosphorylase (carboxylating): nadC (UDA_1596).
(4) Nicotinate D-ribonucleotide => Deamino-NAD+. ATP + Nicotinate D-ribonucleotide <=> Diphosphate + Deamino-NAD+ (R03005, EC 2.7.7.18). Catalysed by nicotinate-nucleotide adenylyltransferase: nadD (UDA_2421c).
(5) Deamino-NAD+ => NAD+. ATP + Deamino-NAD+ + L-Glutamine + H2O <=> AMP + Diphosphate + NAD+ + L-Glutamate (R00257, EC 6.3.5.1). Catalysed by NAD+ synthase (glutamine-hydrolysing): nadE (UDA_2438c).

Pantothenate biosynthesis, valine/L-aspartate => pantothenate (module M00119, complete in this genome)
(1) L-Valine <=> 3-Methyl-2-oxobutanoic acid. L-Valine + 2-Oxoglutarate <=> 3-Methyl-2-oxobutanoic acid + L-Glutamate (R01214, EC 2.6.1.42). Catalysed by branched-chain amino acid aminotransferase: ilvE (UDA_2210c).
(2) 3-Methyl-2-oxobutanoic acid => 2-Dehydropantoate. 5,10-Methylenetetrahydrofolate + 3-Methyl-2-oxobutanoic acid + H2O <=> Tetrahydrofolate + 2-Dehydropantoate (R01226, EC 2.1.2.11). Catalysed by 3-methyl-2-oxobutanoate hydroxymethyltransferase: panB (UDA_2225).
(3) 2-Dehydropantoate => (R)-Pantoate. (R)-Pantoate + NADP+ <=> 2-Dehydropantoate + NADPH + H+ (R02472, EC 1.1.1.169). Catalysed by 2-dehydropantoate 2-reductase: UDA_2573.
(4) New starting compound: L-Aspartate => beta-Alanine. L-Aspartate <=> beta-Alanine + CO2 (R00489, EC 4.1.1.11). Catalysed by aspartate 1-decarboxylase: panD (UDA_3601c).
(5) (R)-Pantoate + beta-Alanine => Pantothenate. ATP + (R)-Pantoate + beta-Alanine <=> AMP + Diphosphate + Pantothenate (R02473, EC 6.3.2.1). Catalysed by pantoate--beta-alanine ligase: panC (UDA_3602c).

Coenzyme A biosynthesis, pantothenate => CoA (module M00120, complete in this genome)
(1) Pantothenate => D-4'-Phosphopantothenate. ATP + Pantothenate <=> ADP + D-4'-Phosphopantothenate (R03018, EC 2.7.1.33). Catalysed by type I pantothenate kinase: coaA (UDA_1092c); type III pantothenate kinase: UDA_3600c.
(2) D-4'-Phosphopantothenate => (R)-4'-Phosphopantothenoyl-L-cysteine. CTP + D-4'-Phosphopantothenate + L-Cysteine <=> CMP + Diphosphate + (R)-4'-Phosphopantothenoyl-L-cysteine (R04231, EC 6.3.2.5). Catalysed by phosphopantothenoylcysteine decarboxylase / phosphopantothenate---cysteine ligase: dfp (UDA_1391).
(3) (R)-4'-Phosphopantothenoyl-L-cysteine => Pantetheine 4'-phosphate. (R)-4'-Phosphopantothenoyl-L-cysteine <=> Pantetheine 4'-phosphate + CO2 (R03269, EC 4.1.1.36). Catalysed by phosphopantothenoylcysteine decarboxylase / phosphopantothenate---cysteine ligase: dfp.
(4) Pantetheine 4'-phosphate => Dephospho-CoA. ATP + Pantetheine 4'-phosphate <=> Diphosphate + Dephospho-CoA (R03035, EC 2.7.7.3). Catalysed by pantetheine-phosphate adenylyltransferase: kdtB (UDA_2965c).
(5) Dephospho-CoA => CoA. ATP + Dephospho-CoA <=> ADP + CoA (R00130, EC 2.7.1.24). Catalysed by dephospho-CoA kinase: coaE (UDA_1631).

Biotin biosynthesis, pimeloyl-ACP/CoA => biotin (module M00123, complete in this genome)
(1) Pimeloyl-[acyl-carrier protein] => 8-Amino-7-oxononanoate. Pimeloyl-[acyl-carrier protein] + L-Alanine <=> 8-Amino-7-oxononanoate + Acyl-carrier protein + CO2 (R10124, EC 2.3.1.47). Catalysed by 8-amino-7-oxononanoate synthase: bioF2 (UDA_0032), bioF1 (UDA_1569).
(2) New starting compound: Pimeloyl-CoA => 8-Amino-7-oxononanoate. Pimeloyl-CoA + L-Alanine <=> 8-Amino-7-oxononanoate + CoA + CO2 (R03210, EC 2.3.1.47). Catalysed by 8-amino-7-oxononanoate synthase: bioF2, bioF1.
(3) 8-Amino-7-oxononanoate => 7,8-Diaminononanoate. S-Adenosyl-L-methionine + 8-Amino-7-oxononanoate <=> S-Adenosyl-4-methylthio-2-oxobutanoate + 7,8-Diaminononanoate (R03231, EC 2.6.1.62). Catalysed by adenosylmethionine---8-amino-7-oxononanoate aminotransferase: bioA (UDA_1568).
(4) 7,8-Diaminononanoate => Dethiobiotin. ATP + 7,8-Diaminononanoate + CO2 <=> ADP + Orthophosphate + Dethiobiotin (R03182, EC 6.3.3.3). Catalysed by dethiobiotin synthetase: bioD (UDA_1570).
(5) Dethiobiotin => Biotin. Dethiobiotin + Sulfur donor + 2 S-Adenosyl-L-methionine + 2 e- + 2 H+ <=> Biotin + 2 L-Methionine + 2 5'-Deoxyadenosine (R01078, EC 2.8.1.6). Catalysed by biotin synthase: bioB (UDA_1589).

Adenine ribonucleotide biosynthesis, IMP => ADP,ATP (module M00049, complete in this genome)
(1) IMP => N6-(1,2-Dicarboxyethyl)-AMP. GTP + IMP + L-Aspartate <=> GDP + Orthophosphate + N6-(1,2-Dicarboxyethyl)-AMP (R01135, EC 6.3.4.4). Catalysed by adenylosuccinate synthase: purA (UDA_0357c).
(2) N6-(1,2-Dicarboxyethyl)-AMP => AMP. N6-(1,2-Dicarboxyethyl)-AMP <=> Fumarate + AMP (R01083, EC 4.3.2.2). Catalysed by adenylosuccinate lyase: purB (UDA_0777).
(3) AMP => ADP. ATP + AMP <=> 2 ADP (R00127, EC 2.7.4.3). Catalysed by adenylate kinase: adk (UDA_0733).
(4) ADP => ATP. ATP + NDP <=> ADP + Nucleoside triphosphate (R00331, EC 2.7.4.6). Catalysed by nucleoside-diphosphate kinase: ndkA.

Lipoic acid biosynthesis, plants and bacteria, octanoyl-ACP => dihydrolipoyl-E2/H (module M00881, complete in this genome)
(1) Octanoyl-[acp] => [Lipoyl-carrier protein E2]-N6-octanoyl-L-lysine. Octanoyl-[acp] + Lipoyl-carrier protein E2 <=> [Lipoyl-carrier protein E2]-N6-octanoyl-L-lysine + Acyl-carrier protein (R12427, EC 2.3.1.181). Catalysed by lipoyl(octanoyl) transferase: lipB (UDA_2217).
(2) [Lipoyl-carrier protein E2]-N6-octanoyl-L-lysine => Enzyme N6-(dihydrolipoyl)lysine. [Lipoyl-carrier protein E2]-N6-octanoyl-L-lysine + [Fe-S] cluster scaffold protein carrying a [4Fe-4S]2+ cluster + 2 S-Adenosyl-L-methionine + 2 Reduced [2Fe-2S] ferredoxin + 8 H+ <=> Enzyme N6-(dihydrolipoyl)lysine + [Fe-S] cluster scaffold protein + 2 Hydrogen sulfide + 4 Fe2+ + 2 L-Methionine + 2 5'-Deoxyadenosine + 2 Oxidized [2Fe-2S] ferredoxin (R12423, EC 2.8.1.8). Catalysed by lipoyl synthase: lipA (UDA_2218).
(3) From the substrate of step 1: Octanoyl-[acp] => [Glycine cleavage system H]-N6-octanoyl-L-lysine. Octanoyl-[acp] + Glycine cleavage system H <=> [Glycine cleavage system H]-N6-octanoyl-L-lysine + Acyl-carrier protein (R12428, EC 2.3.1.181). Catalysed by lipoyl(octanoyl) transferase: lipB.
(4) [Glycine cleavage system H]-N6-octanoyl-L-lysine => Dihydrolipoylprotein. [Glycine cleavage system H]-N6-octanoyl-L-lysine + [Fe-S] cluster scaffold protein carrying a [4Fe-4S]2+ cluster + 2 S-Adenosyl-L-methionine + 2 Reduced [2Fe-2S] ferredoxin + 8 H+ <=> Dihydrolipoylprotein + [Fe-S] cluster scaffold protein + 2 Hydrogen sulfide + 4 Fe2+ + 2 L-Methionine + 2 5'-Deoxyadenosine + 2 Oxidized [2Fe-2S] ferredoxin (R12424, EC 2.8.1.8). Catalysed by lipoyl synthase: lipA.

Cobalamin biosynthesis, aerobic, uroporphyrinogen III => precorrin 2 => cobyrinate a,c-diamide (module M00925, partly present)
(1) Uroporphyrinogen III => Precorrin 2. Reaction R03194 (cysG, hemD), as in step 6 of module M00846.
(2) Precorrin 2 => Precorrin 3A. S-Adenosyl-L-methionine + Precorrin 2 <=> S-Adenosyl-L-homocysteine + Precorrin 3A + H+ (R03948, EC 2.1.1.130). Catalysed by precorrin-2 C20-methyltransferase / precorrin-3B C17-methyltransferase: cobI (UDA_2066).
(3) Precorrin 3A => Precorrin 3B. Precorrin 3A + Oxygen + NADH + H+ <=> Precorrin 3B + NAD+ + H2O (R05217, EC 1.14.13.83). Catalysed by precorrin-3B synthase: cobG (UDA_2064).
(4) Precorrin 3B => Precorrin 4. S-Adenosyl-L-methionine + Precorrin 3B <=> S-Adenosyl-L-homocysteine + Precorrin 4 (R05180, EC 2.1.1.131). Catalysed by precorrin-2 C20-methyltransferase / precorrin-3B C17-methyltransferase: cobI.
(5) Precorrin 4 => Precorrin 5. S-Adenosyl-L-methionine + Precorrin 4 <=> S-Adenosyl-L-homocysteine + Precorrin 5 (R05181, EC 2.1.1.133). Catalysed by precorrin-4/cobalt-precorrin-4 C11-methyltransferase: cobM (UDA_2071c).
(6) Precorrin 5 => Precorrin 6X. Reaction R05219. No gene is listed for this step.
(7) Precorrin 6X => Precorrin 6Y. Precorrin 6Y + NADP+ <=> Precorrin 6X + NADPH + H+ (R05150, EC 1.3.1.54). Catalysed by precorrin-6A/cobalt-precorrin-6A reductase: cobK (UDA_2070c).
(8) Precorrin 6Y => Precorrin 8X. 2 S-Adenosyl-L-methionine + Precorrin 6Y <=> 2 S-Adenosyl-L-homocysteine + Precorrin 8X + CO2 (R05149, EC 2.1.1.132). Catalysed by precorrin-6B C5,15-methyltransferase / cobalt-precorrin-6B C5,C15-methyltransferase: cobL (UDA_2072c).
(9) Precorrin 8X <=> Hydrogenobyrinate (R05177, EC 5.4.99.61). Catalysed by precorrin-8X/cobalt-precorrin-8 methylmutase: cobH (UDA_2065).
(10) Hydrogenobyrinate => Hydrogenobyrinate a,c diamide. Hydrogenobyrinate + 2 L-Glutamine + 2 ATP + 2 H2O <=> Hydrogenobyrinate a,c diamide + 2 Orthophosphate + 2 L-Glutamate + 2 ADP (R05224, EC 6.3.5.9). Catalysed by cobyrinic acid a,c-diamide synthase: cobB (UDA_2848c).
(11) Hydrogenobyrinate a,c diamide => Cob(II)yrinate a,c diamide. Hydrogenobyrinate a,c diamide + Cobalt ion + ATP + H2O <=> Cob(II)yrinate a,c diamide + Orthophosphate + ADP + H+ (R05227, EC 6.6.1.2). Catalysed by cobaltochelatase CobN: cobN (UDA_2062c).

Heme biosynthesis, plants and bacteria, glutamate => heme (module M00121, partly present)
(1) L-Glutamate => L-Glutamyl-tRNA(Glu). tRNA(Glu) + L-Glutamate + ATP <=> L-Glutamyl-tRNA(Glu) + Diphosphate + AMP (R05578, EC 6.1.1.17). Catalysed by glutamyl-tRNA synthetase: gltS (UDA_2992c).
(2) L-Glutamyl-tRNA(Glu) => (S)-4-Amino-5-oxopentanoate. Reaction R04109 (hemA), as in step 1 of module M00926.
(3) (S)-4-Amino-5-oxopentanoate => 5-Aminolevulinate. Reaction R02272 (hemL), as in step 2 of module M00926.
(4) 5-Aminolevulinate => Porphobilinogen. Reaction R00036 (hemB), as in step 3 of module M00926.
(5) Porphobilinogen => Hydroxymethylbilane. Reaction R00084 (hemC), as in step 4 of module M00926.
(6) Hydroxymethylbilane => Uroporphyrinogen III. Reaction R03165 (UDA_0260c, hemD), as in step 5 of module M00926.
(7) Uroporphyrinogen III => Coproporphyrinogen III. Reaction R03197 (hemE), as in step 6 of module M00926.
(8) Coproporphyrinogen III => Protoporphyrinogen IX. Reaction R03220 or R06895. No gene is listed for this step.
(9) Protoporphyrinogen IX => Protoporphyrin. Protoporphyrinogen IX + 3 Oxygen <=> Protoporphyrin + 3 Hydrogen peroxide (R03222, EC 1.3.3.4). Catalysed by protoporphyrinogen/coproporphyrinogen III oxidase: hemY.
(10) Protoporphyrin => Heme. Protoporphyrin + Fe2+ <=> Heme + 2 H+ (R00310, EC 4.98.1.1). Catalysed by protoporphyrin/coproporphyrin ferrochelatase: hemZ.

Riboflavin biosynthesis, plants and bacteria, GTP => riboflavin/FMN/FAD (module M00125, partly present)
(1) GTP => 2,5-Diamino-6-(5-phospho-D-ribosylamino)pyrimidin-4(3H)-one. GTP + 4 H2O <=> Formate + 2,5-Diamino-6-(5-phospho-D-ribosylamino)pyrimidin-4(3H)-one + 2 Orthophosphate (R00425, EC 3.5.4.25). Catalysed by 3,4-dihydroxy 2-butanone 4-phosphate synthase / GTP cyclohydrolase II: ribA2 (UDA_1415), ribA1 (UDA_1940).
(2) 2,5-Diamino-6-(5-phospho-D-ribosylamino)pyrimidin-4(3H)-one => 5-Amino-6-(5'-phosphoribosylamino)uracil. 2,5-Diamino-6-(5-phospho-D-ribosylamino)pyrimidin-4(3H)-one + H2O <=> 5-Amino-6-(5'-phosphoribosylamino)uracil + Ammonia (R03459, EC 3.5.4.26). Catalysed by diaminohydroxyphosphoribosylaminopyrimidine deaminase / 5-amino-6-(5-phosphoribosylamino)uracil reductase: ribG (UDA_1409).
(3) 5-Amino-6-(5'-phosphoribosylamino)uracil => 5-Amino-6-(5'-phospho-D-ribitylamino)uracil. 5-Amino-6-(5'-phospho-D-ribitylamino)uracil + NADP+ <=> 5-Amino-6-(5'-phosphoribosylamino)uracil + NADPH + H+ (R03458, EC 1.1.1.193). Catalysed by diaminohydroxyphosphoribosylaminopyrimidine deaminase / 5-amino-6-(5-phosphoribosylamino)uracil reductase: ribG.
(4) 5-Amino-6-(5'-phospho-D-ribitylamino)uracil => 5-Amino-6-(1-D-ribitylamino)uracil. Reaction R07280. No gene is listed for this step.
(5) New starting compound: D-Ribulose 5-phosphate => L-3,4-Dihydroxybutan-2-one 4-phosphate. D-Ribulose 5-phosphate <=> L-3,4-Dihydroxybutan-2-one 4-phosphate + Formate (R07281, EC 4.1.99.12). Catalysed by 3,4-dihydroxy 2-butanone 4-phosphate synthase / GTP cyclohydrolase II: ribA2, ribA1.
(6) 5-Amino-6-(1-D-ribitylamino)uracil + L-3,4-Dihydroxybutan-2-one 4-phosphate => 6,7-Dimethyl-8-(D-ribityl)lumazine. 5-Amino-6-(1-D-ribitylamino)uracil + L-3,4-Dihydroxybutan-2-one 4-phosphate <=> 6,7-Dimethyl-8-(D-ribityl)lumazine + 2 H2O + Orthophosphate (R04457, EC 2.5.1.78). Catalysed by 6,7-dimethyl-8-ribityllumazine synthase: ribH (UDA_1416).
(7) 6,7-Dimethyl-8-(D-ribityl)lumazine => Riboflavin. 2 6,7-Dimethyl-8-(D-ribityl)lumazine <=> Riboflavin + 5-Amino-6-(1-D-ribitylamino)uracil (R00066, EC 2.5.1.9). Catalysed by riboflavin synthase: ribC (UDA_1412).
(8) Riboflavin => FMN. ATP + Riboflavin <=> ADP + FMN (R00549, EC 2.7.1.26). Catalysed by riboflavin kinase / FMN adenylyltransferase: ribF (UDA_2786c).
(9) FMN => FAD. ATP + FMN <=> Diphosphate + FAD (R00161, EC 2.7.7.2). Catalysed by riboflavin kinase / FMN adenylyltransferase: ribF.

Menaquinone biosynthesis, chorismate (+ polyprenyl-PP) => menaquinol (module M00116, partly present)
(1) Chorismate <=> Isochorismate. Reaction R01717. No gene is listed for this step.
(2) Isochorismate => 2-Succinyl-5-enolpyruvyl-6-hydroxy-3-cyclohexene-1-carboxylate. Isochorismate + 2-Oxoglutarate <=> 2-Succinyl-5-enolpyruvyl-6-hydroxy-3-cyclohexene-1-carboxylate + CO2 (R08165, EC 2.2.1.9). Catalysed by 2-succinyl-5-enolpyruvyl-6-hydroxy-3-cyclohexene-1-carboxylate synthase: menD (UDA_0555).
(3) 2-Succinyl-5-enolpyruvyl-6-hydroxy-3-cyclohexene-1-carboxylate => (1R,6R)-6-Hydroxy-2-succinylcyclohexa-2,4-diene-1-carboxylate. Reaction R08166. No gene is listed for this step.
